KBase model GCF_000020385.1, a genome-scale metabolic model of Trichlorobacter lovleyi SZ: subsystems with one or two reactions
The model file names no subsystems; reactions are grouped by the subsystem or pathway that their identifiers have in BiGG, VMH, KEGG or MetaCyc, so a group may be only a fragment of its pathway.

1. Isochorismate pyruvate-hydrolase, EC 3.3.2.1
   H2O + Isochorismate => Pyruvate + 2,3-Dihydroxy-2,3-dihydrobenzoate  (cytosol)
   Genes: GLOV_RS14650
Subsystem: Biosynthesis of siderophore group nonribosomal peptides

1. Sulfate adenyltransferase
   H2O + ATP + GTP + Sulfate <=> Phosphate + PPi + GDP + H+ + APS  (cytosol)
   Genes: GLOV_RS07570 and GLOV_RS07565 and GLOV_RS05260 and GLOV_RS05265
2. O3-acetyl-L-serine:thiosulfate 2-amino-2-carboxyethyltransferase (reducing, L-cysteine-forming), EC 2.5.1.47, 2.5.1.49
   H2S2O3 + O-Acetyl-L-serine + trdrd => Acetate + H+ + Sulfite + L-Cysteine + trdox  (cytosol)
   Genes: GLOV_RS05045 and GLOV_RS15160
Subsystem: Cysteine Metabolism

1. sn-glycerol 3-phosphate:ubiquinone-8 oxidoreductase, EC 1.1.5.3, 1.1.99.5
   Glycerol-3-phosphate + Ubiquinone-8 => Glycerone-phosphate + Ubiquinol-8  (cytosol)
   Genes: GLOV_RS13305
2. anaerobic glycerol-3-phosphate dehydrogenase, EC 1.1.5.3, 1.1.99.5
   Glycerol-3-phosphate + 2-Demethylmenaquinone 8 => Glycerone-phosphate + 2-Demethylmenaquinol 8  (cytosol)
   Genes: GLOV_RS13305
Subsystem: glycerol-3-phosphate to cytochrome bo oxidase electron transfer

1. Lactose galactohydrolase, EC 3.2.1.108, 3.2.1.23
   H2O + LACT <=> D-Glucose + Galactose  (cytosol)
   Genes: GLOV_RS04620
2. Amylomaltase (maltohexaose), EC 2.4.1.25
   Maltose + Maltohexaose <=> D-Glucose + Maltoheptaose  (cytosol)
   Genes: GLOV_RS10130
Subsystem: Alternate Carbon Metabolism

1. D-arabinose-5-phosphate aldose-ketose-isomerase, EC 5.3.1.13
   D-Arabinose5-phosphate <=> D-Ribulose5-phosphate  (cytosol)
   Genes: GLOV_RS10760
Subsystem: superpathway of (Kdo)2-lipid A biosynthesis

1. diphosphate phosphohydrolase, EC 3.6.1.1
   H2O + PPi => 2 Phosphate + H+  (cytosol)
   Genes: GLOV_RS12985
Subsystem: (aminomethyl)phosphonate degradation

1. heptosyltransferase I (LPS core synthesis), EC 2.4.-.-
   3 H+ + kdo2-lipid a + ADP-L-glycero-D-manno-heptose <=> ADP + heptosyl-kdo2-lipidA  (cytosol)
   Genes: GLOV_RS03925 and GLOV_RS03920
2. heptosyltransferase II (LPS core synthesis), EC 2.-.-.-
   ADP-L-glycero-D-manno-heptose + heptosyl-kdo2-lipidA <=> ADP + heptosyl-heptosyl-kdo2-lipidA  (cytosol)
   Genes: GLOV_RS09720 and GLOV_RS03785
Subsystem: Lipid A-core biosynthesis (E. coli K-12)

1. ATP:acetate phosphotransferase, EC 2.7.2.1, 2.7.2.15
   ATP + Acetate <=> ADP + Acetylphosphate  (cytosol)
   Genes: GLOV_RS08705
2. acetyl-CoA:phosphate acetyltransferase, EC 2.3.1.8
   Phosphate + Acetyl-CoA <=> CoA + Acetylphosphate  (cytosol)
   Genes: GLOV_RS05950
Subsystem: Taurine and hypotaurine metabolism

1. H2Ot5
   H2O [cytosol] => H2O [extracellular space]
Subsystem: Transport, Vacuolar

1. 1D-myo-Inositol 1-phosphate phosphohydrolase, EC 3.1.3.25
   H2O + Inositol 1-phosphate => Phosphate + L-Inositol  (cytosol)
   Genes: GLOV_RS01995
2. 1D-myo-Inositol 4-phosphate phosphohydrolase, EC 3.1.3.25
   H2O + Inositol 4-phosphate => Phosphate + L-Inositol  (cytosol)
   Genes: GLOV_RS01995
Subsystem: Inositol phosphate metabolism

1. dihydroorotic acid (menaquinone-8), EC 1.3.3.1
   S-Dihydroorotate + Menaquinone 8 => Orotate + Menaquinol 8  (cytosol)
   Genes: GLOV_RS11410 and GLOV_RS11415 and GLOV_RS10055
Subsystem: Purine and Pyrimidine Biosynthesis

1. Acetyl-CoA:acetyl-CoA C-acetyltransferase, EC 2.3.1.9
   2 Acetyl-CoA <=> CoA + Acetoacetyl-CoA  (cytosol)
   Genes: GLOV_RS06530
2. (S)-3-Hydroxybutanoyl-CoA hydro-lyase, EC 4.2.1.-, 4.2.1.17, 4.2.1.55
   (S)-3-Hydroxybutyryl-CoA <=> H2O + Crotonyl-CoA  (cytosol)
   Genes: GLOV_RS14360
Subsystem: Fatty Acid Degradation

1. glycerol transport in/out via diffusion reversible
   Glycerol [cytosol] <=> Glycerol [extracellular space]
   Genes: GLOV_RS04410
Subsystem: glycerol degradation I

1. trans-hexaprenyltranstransferase, EC 2.5.1.-, 2.5.1.30
   Isopentenyldiphosphate + all-trans-Hexaprenyl diphosphate => PPi + H+ + all-trans-Heptaprenyl diphosphate  (cytosol)
   Genes: GLOV_RS11275
Subsystem: Teichoic acid biosynthesis

1. acyl-CoA:sn-glycerol-3-phosphate 1-O-acyltransferase, EC 2.3.1.15
   Glycerol-3-phosphate + strcoa => CoA + 1-octadecanoyl-sn-glycerol 3-phosphate  (cytosol)
   Genes: GLOV_RS14595 and GLOV_RS09645
Subsystem: superpathway of phospholipid biosynthesis I (bacteria)

1. Sedoheptulose 1,7-bisphosphate D-glyceraldehyde-3-phosphate-lyase, EC 4.1.2.-, 4.1.2.13
   Sedoheptulose 1,7-bisphosphate <=> Glycerone-phosphate + D-Erythrose4-phosphate  (cytosol)
   Genes: GLOV_RS04670
2. D-Fructose 6-phosphate:D-glyceraldehyde-3-phosphate glycolaldehyde transferase, EC 2.2.1.1
   D-fructose-6-phosphate + Glyceraldehyde3-phosphate <=> D-Xylulose5-phosphate + D-Erythrose4-phosphate  (cytosol)
   Genes: GLOV_RS13885 or GLOV_RS03900 or GLOV_RS03895
Subsystem: Carbon fixation in photosynthetic organisms

1. Undecaprenyl-diphospho-N-acetylmuramoyl-(N-acetylglucosamine)-, EC 6.3.1.2
   ATP + NH3 + Undecaprenyl-diphospho-N-acetylmuramoyl-(N-acetylglucosamine)-L-alanyl-D-glutamyl-L-lysyl-D-alanyl-D-alanine => ADP + Phosphate + H+ + Undecaprenyl-diphospho-N-acetylmuramoyl-(N-acetylglucosamine)-L-alanyl-D-glutaminyl-L-lysyl-D-alanyl-D-alanine  (cytosol)
   Genes: GLOV_RS09325
Subsystem: Peptidoglycan Metabolism

1. Acylamide aminohydrolase, EC 3.5.1.4
   H2O + Benzamide => NH3 + Benzoate  (cytosol)
   Genes: GLOV_RS17205
2. 4-Nitrophenyl phosphate phosphohydrolase, EC 3.1.3.1, 3.1.3.2, 3.1.3.41
   H2O + 4-Nitrophenyl phosphate => Phosphate + PNP  (cytosol)
   Genes: GLOV_RS18540
Subsystem: Aminobenzoate degradation

1. UTP:alpha-D-glucose-1-phosphate uridylyltransferase, EC 2.7.7.9
   UTP + Glucose-1-phosphate <=> PPi + UDP-glucose  (cytosol)
   Genes: GLOV_RS02455
Subsystem: Pentose and glucuronate interconversions

1. ATP:lipoate adenylyltransferase, EC 2.7.7.63
   ATP + Lipoate <=> PPi + Lipoyl-AMP  (cytosol)
   Genes: GLOV_RS13185
Subsystem: Lipoic acid metabolism

1. GTP 7,8-8,9-dihydrolase, EC 3.5.4.16
   H2O + GTP => Formate + H+ + 7,8-Dihydroneopterin 3'-triphosphate  (cytosol)
   Genes: GLOV_RS02200
2. 1,4-dihydroxy-2-naphthoate octaprenyltransferase, EC 2.5.1.74
   1-4-Dihydroxy-2-naphthoate + Farnesylfarnesylgeraniol => CO2 + PPi + 2-Demethylmenaquinol 8  (cytosol)
Subsystem: superpathway of chorismate metabolism

1. 6-Amino-2-oxohexanoate cyclation
   2-Oxo-6-aminocaproate => H2O + H+ + delta1-Piperideine-2-carboxylate  (cytosol)
2. L-Lysine 2,3-aminomutase, EC 5.4.3.2
   L-Lysine <=> L-beta-Lysine  (cytosol)
   Genes: GLOV_RS10425
Subsystem: Lysine degradation

1. fumarate reductase, EC 1.3.99.1
   Fumarate + Menaquinol 8 <=> Succinate + Menaquinone 8  (cytosol)
   Genes: GLOV_RS10970 or (GLOV_RS04350 and GLOV_RS04365 and GLOV_RS17510 and GLOV_RS04940 and GLOV_RS04650 and GLOV_RS06385 and GLOV_RS17935) or (GLOV_RS10965 and GLOV_RS10970)
2. fumarate reductase, EC 1.3.99.1
   Fumarate + 2-Demethylmenaquinol 8 <=> Succinate + 2-Demethylmenaquinone 8  (cytosol)
   Genes: GLOV_RS10970 or (GLOV_RS04350 and GLOV_RS04365 and GLOV_RS17510 and GLOV_RS04940 and GLOV_RS04650 and GLOV_RS06385 and GLOV_RS17935) or (GLOV_RS10965 and GLOV_RS10970)
Subsystem: Citric Acid Cycle

1. NADH dehydrogenase (ubiquinone-8 & 3.5 protons), EC 1.6.5.3
   NADH [cytosol] + 4.5 H+ [cytosol] + Ubiquinone-8 [cytosol] <=> NAD [cytosol] + 3.5 H+ [extracellular space] + Ubiquinol-8 [cytosol]
   Genes: GLOV_RS15450 and GLOV_RS15505 and GLOV_RS15485 and GLOV_RS15500 and GLOV_RS15480 and GLOV_RS15490 and GLOV_RS15495 and GLOV_RS15475 and GLOV_RS15510 and GLOV_RS03220 and GLOV_RS15470 and GLOV_RS15455 and GLOV_RS15465 and GLOV_RS15515 and GLOV_RS15460
Subsystem: Oxidoreduction of electron transfer metabolites

1. Farnesyl diphosphate:Isopentenyl diphosphate farnesyl cistransferase, EC 2.5.1.-
   Isopentenyldiphosphate + Farnesyldiphosphate => PPi + H+ + trans,trans,cis-Geranylgeranyl diphosphate  (cytosol)
   Genes: GLOV_RS13430
Subsystem: rubber biosynthesis

1. rxn02527, EC 1.1.1.-
   NADH + H+ + Butanal <=> NAD + n-Butanol  (cytosol)
   Genes: GLOV_RS17490 and GLOV_RS07090
2. Acetoacetate:CoA ligase (AMP-forming), EC 6.2.1.16
   ATP + CoA + Acetoacetate => PPi + AMP + H+ + Acetoacetyl-CoA  (cytosol)
   Genes: GLOV_RS11885
Subsystem: Butanoate metabolism

1. L-cysteinylglycine dipeptidase, EC 3.4.11.1, 3.4.11.2, 3.4.11.23
   H2O + Cys-Gly <=> Glycine + L-Cysteine  (cytosol)
   Genes: GLOV_RS06745 or GLOV_RS07890
2. glutathione gamma-glutamylaminopeptidase, EC 2.3.2.2, 3.4.19.13
   L-Glutamate + Cys-Gly => H2O + GSH  (cytosol)
Subsystem: Glutathione metabolism

1. F(1)-ATPase, EC 3.6.3.14, 7.1.2.2
   ADP [cytosol] + Phosphate [cytosol] + 4 H+ [extracellular space] <=> H2O [cytosol] + ATP [cytosol] + 3 H+ [cytosol]
   Genes: GLOV_RS15530 and GLOV_RS15690 and GLOV_RS15680 and GLOV_RS15670 and GLOV_RS15675 and GLOV_RS15685
Subsystem: ATP biosynthesis

1. 6-Carboxyhexanoyl-CoA:L-alanine C-carboxyhexanoyltransferase (decarboxylating), EC 2.3.1.47
   L-Alanine + H+ + Pimeloyl-CoA => CoA + CO2 + 8-Amino-7-oxononanoate  (cytosol)
   Genes: GLOV_RS08250 and GLOV_RS07610
2. S-Adenosyl-L-methionine:8-amino-7-oxononanoate aminotransferase, EC 2.6.1.62
   S-Adenosyl-L-methionine + 8-Amino-7-oxononanoate <=> 7-8-Diaminononanoate + S-Adenosyl-4-methylthio-2-oxobutanoate  (cytosol)
   Genes: GLOV_RS11140
Subsystem: Biotin metabolism

1. S-adenosyl-L-methionine:uroporphyrinogen-III C-methyltransferase, EC 2.1.1.107
   S-Adenosyl-L-methionine + UroporphyrinogenIII <=> S-Adenosyl-homocysteine + H+ + Precorrin 1  (cytosol)
   Genes: GLOV_RS18080
2. S-adenosyl-L-methionine:precorrin-1 C-methyltransferase, EC 2.1.1.107
   S-Adenosyl-L-methionine + Precorrin 1 <=> S-Adenosyl-homocysteine + Precorrin 2  (cytosol)
   Genes: GLOV_RS18080
Subsystem: adenosylcobalamin biosynthesis II (aerobic)

1. alanine racemase, EC 5.1.1.1
   L-Alanine <=> D-Alanine  (cytosol)
   Genes: GLOV_RS13670
2. D-AlanineD-Alanine ligase (ADP-forming), EC 6.3.2.4
   ATP + 2 D-Alanine => ADP + Phosphate + H+ + Ala-Ala  (cytosol)
Subsystem: D-Alanine metabolism

1. dihydronicotinamide adenine dinucleotide-coenzyme Q reductase, EC 1.6.5.2, 1.6.5.3, 1.6.5.9
   NADH + H+ + Ubiquinone-8 => NAD + Ubiquinol-8  (cytosol)
   Genes: GLOV_RS01035 and GLOV_RS05090
2. fumarate reductase complex (i.e. FRD, involved in anaerobic respiration, repressed in aerobic respiration), EC 1.3.5.1, 1.3.99.1
   Succinate + Ubiquinone-8 <=> Fumarate + Ubiquinol-8  (cytosol)
   Genes: GLOV_RS10970 or (GLOV_RS04350 and GLOV_RS04365 and GLOV_RS17510 and GLOV_RS04940 and GLOV_RS04650 and GLOV_RS06385 and GLOV_RS17935) or (GLOV_RS10965 and GLOV_RS10970)
Subsystem: aerobic respiration I (cytochrome c)

1. geranylgeranyl-diphosphate:isopentenyl-diphosphate transtransferase, EC 2.5.1.81
   Isopentenyldiphosphate + Geranylgeranyl diphosphate => PPi + H+ + pendp  (cytosol)
   Genes: GLOV_RS11275
Subsystem: ophiobolin F biosynthesis

1. PPTT, EC 2.5.1.-, 2.5.1.33
   Isopentenyldiphosphate + pendp => PPi + H+ + all-trans-Hexaprenyl diphosphate  (cytosol)
   Genes: GLOV_RS11275
Subsystem: Quinone Biosynthesis

1. ATP:selenide, water phosphotransferase, EC 2.7.9.3
   H2O + ATP + Selenide <=> Phosphate + AMP + 2 H+ + Selenophosphate  (cytosol)
   Genes: GLOV_RS13665
Subsystem: Selenocompound metabolism

1. acyl-coenzyme A ligase, EC 6.2.1.3
   ATP + CoA + ocdca => PPi + AMP + H+ + strcoa  (cytosol)
   Genes: GLOV_RS11885
2. acyl-coenzyme A ligase, EC 6.2.1.3
   ATP + CoA + Myristic acid => PPi + AMP + H+ + Myristoyl-CoA  (cytosol)
   Genes: GLOV_RS11885
Subsystem: long-chain fatty acid activation

1. O-Succinyl-L-homoserine succinate-lyase (adding cysteine), EC 2.5.1.48
   Succinate + H+ + Cystathionine <=> L-Cysteine + O-Succinyl-L-homoserine  (cytosol)
   Genes: GLOV_RS15170
Subsystem: Methionine and cysteine metabolism

1. 2-oxoglutarate synthase (rev), EC 1.2.7.3
   CO2 + H+ + Succinyl-CoA + Reducedferredoxin <=> CoA + 2-Oxoglutarate + Oxidizedferredoxin  (cytosol)
   Genes: (GLOV_RS18395 and GLOV_RS05305 and GLOV_RS11440 and GLOV_RS08075) or (GLOV_RS11430 and GLOV_RS08085) or (GLOV_RS08080 and GLOV_RS05300 and GLOV_RS18390 and GLOV_RS11435) or (GLOV_RS11445 and GLOV_RS08070)
Subsystem: Central Metabolism

1. Succinate:(acceptor) oxidoreductase, EC 1.3.99.1
   Fumarate + FADH2 => FAD + Succinate + H+  (cytosol)
   Genes: (GLOV_RS10965 and GLOV_RS10970) or (GLOV_RS04350 and GLOV_RS04365 and GLOV_RS04940 and GLOV_RS17510 and GLOV_RS04650 and GLOV_RS06385 and GLOV_RS17935)
Subsystem: Carbon fixation pathways in prokaryotes

1. 2-Oxoglutarate dehydrogenase complex, EC 1.2.1.M9, 1.2.4.2, 1.8.1.4
   NAD + CoA + 2-Oxoglutarate <=> NADH + CO2 + Succinyl-CoA  (cytosol)
   Genes: GLOV_RS08115 or GLOV_RS07965 or GLOV_RS07960
Subsystem: superpathway of cytosolic glycolysis (plants), pyruvate dehydrogenase and TCA cycle

1. AMID5, EC 3.5.1.4
   H2O + Acrylamide => NH3 + Acrylate  (cytosol)
   Genes: GLOV_RS17205
Subsystem: Styrene degradation

1. UDPglucose:D-glucose-6-phosphate 1-alpha-D-glucosyltransferase, EC 2.4.1.15
   UDP-glucose + D-glucose-6-phosphate <=> UDP + Trehalose 6-phosphate  (cytosol)
   Genes: GLOV_RS08975
Subsystem: trehalose biosynthesis I

1. adenylate kinase (Inorganic triphosphate)
   AMP + Triphosphate <=> ADP + PPi  (cytosol)
   Genes: GLOV_RS06740
Subsystem: Nucleotide Metabolism

1. (S)-dihydroorotate:quinone oxidoreductase, EC 1.3.3.1, 1.3.5.2
   S-Dihydroorotate + Ubiquinone-8 => Orotate + Ubiquinol-8  (cytosol)
   Genes: GLOV_RS11410 and GLOV_RS11415 and GLOV_RS10055
Subsystem: superpathway of histidine, purine, and pyrimidine biosynthesis

1. Potassium uptake, EC 1.A.1.-.-
   K+ [extracellular space] <=> K+ [cytosol]
   Genes: GLOV_RS13350
Subsystem: Transport, Outer Membrane Porin

1. Indole-3-acetamide amidohydrolase, EC 3.5.1.4
   H2O + Indole-3-acetamide => NH3 + Indoleacetate  (cytosol)
   Genes: GLOV_RS17205
Subsystem: Tryptophan metabolism

1. ATP:Sedoheptulose 7-phosphate 1-phosphotransferase, EC 2.7.1.11
   ATP + Sedoheptulose7-phosphate <=> ADP + H+ + Sedoheptulose 1,7-bisphosphate  (cytosol)
   Genes: GLOV_RS12480 and GLOV_RS12440
Subsystem: sedoheptulose bisphosphate bypass

1. pyruvate carboxy-lyase (acetaldehyde-forming), EC 4.1.1.1
   Pyruvate + H+ <=> CO2 + Acetaldehyde  (cytosol)
   Genes: GLOV_RS11850
Subsystem: pyruvate fermentation to ethanol II

1. glycinamide ribonucleotide transformylase, EC 2.1.2.-
   ATP + Formate + GAR => ADP + Phosphate + H+ + N-Formyl-GAR  (cytosol)
   Genes: GLOV_RS02085
Subsystem: superpathway of purine nucleotides de novo biosynthesis II

1. fatty-acid--CoA ligase (octadecenoate)
   ATP + CoA + octadecenoate => PPi + AMP + Octadecenoyl-CoA  (cytosol)
   Genes: GLOV_RS11885
Subsystem: Fatty acid activation

1. 4-methyl-2-oxopentanoate:NAD+ oxidoreductase (CoA-mehtylpropanoylating), EC 1.2.1.25
   NAD + CoA + 4MOP => NADH + CO2 + Isovaleryl-CoA  (cytosol)
Subsystem: L-leucine degradation I

1. calcium transport in/out via proton antiporter, EC 2.A.19.-.-
   Ca2+ [extracellular space] + H+ [cytosol] => Ca2+ [cytosol] + H+ [extracellular space]
Subsystem: Transport, extracellular

1. b-ketoacyl synthetase (n-C14:0)
   12 NADPH + Acetyl-CoA + 17 H+ + 6 Malonyl-CoA => 5 H2O + 12 NADP + 7 CoA + 6 CO2 + Myristic acid  (cytosol)
Subsystem: Lipids

1. Fatty acid biosynthesis (n-C18:0)
   16 NADPH + 15 H+ + Acetoacetyl-ACP + 7 Malonyl-acyl-carrierprotein- => 8 H2O + 16 NADP + 7 CO2 + 7 ACP + Octadecanoyl-ACP  (cytosol)
Subsystem: Fatty acid synthesis

1. 4-Hydroxybenzaldehyde:NADP+ oxidoreductase, EC 1.2.1.7
   H2O + NADP + p-Hydroxybenzaldehyde => NADPH + 2 H+ + 4-Hydroxybenzoate  (cytosol)
Subsystem: Toluene degradation

1. D-glucose transport in via proton symport
   D-Glucose [extracellular space] + H+ [extracellular space] => D-Glucose [cytosol] + H+ [cytosol]
Subsystem: 1,3-propanediol biosynthesis (engineered)

1. L-Aspartate-4-semialdehyde hydro-lyase (adding pyruvate and cyclizing), EC 4.2.1.52
   Pyruvate + L-Aspartate4-semialdehyde => 2 H2O + H+ + Dihydrodipicolinate  (cytosol)
Subsystem: L-lysine biosynthesis I

1. (S)-3-methyl-2-oxopentanoate:NAD+ 2-oxidoreductase (CoA-methylbutanoylating), EC 1.2.1.-, 1.2.1.25
   NAD + CoA + 3MOP => NADH + CO2 + 2-Methylbutyryl-CoA  (cytosol)
Subsystem: L-isoleucine degradation I

1. 3-isopropylmalate dehydrogenase
   NAD + 2-Isopropylmalate => NADH + CO2 + 4MOP  (cytosol)
Subsystem: Valine, leucine, and isoleucine metabolism